One subsystem of EMBL GEMs Selenomonas bovis DSM 23594, a genome-scale metabolic model of Selenomonas bovis DSM 23594: 14 reactions and 12 genes.
The model file names no subsystems; reactions are grouped by the subsystem or pathway that their identifiers have in BiGG, VMH, KEGG or MetaCyc, so a group may be only a fragment of its pathway.

reaction | equation | compartment | EC | gene rule | PMID
Aspartate kinase | L-Aspartate + ATP <=> 4-Phospho-L-aspartate + ADP | cytosol | 2.7.2.4 | WP_019542643.1 | -
Aspartate-semialdehyde dehydrogenase | L-Aspartate 4-semialdehyde + NADP+ + Phosphate <=> 4-Phospho-L-aspartate + H+ + NADPH | cytosol | 1.2.1.11 | WP_019541530.1 | -
L-allo-threonine dehydrogenase | L-Allo-threonine + NADP+ <=> L-2-Amino-3-oxobutanoate + H+ + NADPH | cytosol | 1.1.1.381 | - | -
Homoserine dehydrogenase (NADPH) | L-Homoserine + NADP+ <=> L-Aspartate 4-semialdehyde + H+ + NADPH | cytosol | 1.1.1.3 | WP_026327730.1 | -
Dihydrodipicolinate synthase | L-Aspartate 4-semialdehyde + Pyruvate => 2,3-Dihydrodipicolinate + H+ + 2 H2O | cytosol | - | WP_019541581.1 | -
Dihydrodipicolinate reductase (NADPH) | 2,3-Dihydrodipicolinate + H+ + NADPH => NADP+ + 2,3,4,5-Tetrahydrodipicolinate | cytosol | 1.3.1.26 | WP_071592826.1 | -
Tetrahydrodipicolinate succinylase | H2O + Succinyl-CoA + 2,3,4,5-Tetrahydrodipicolinate => CoA + N-Succinyl-2-L-amino-6-oxoheptanedioate | cytosol | 2.3.1.117 | WP_019542277.1 | -
Succinyldiaminopimelate transaminase | 2-Oxoglutarate + N-Succinyl-LL-2,6-diaminoheptanedioate <=> L-Glutamate + N-Succinyl-2-L-amino-6-oxoheptanedioate | cytosol | 2.6.1.17 | - | -
Homoserine kinase | ATP + L-Homoserine => ADP + H+ + O-Phospho-L-homoserine | cytosol | 2.7.1.39 | WP_019541752.1 | -
Threonine synthase | H2O + O-Phospho-L-homoserine => Phosphate + L-Threonine | cytosol | 4.2.3.1 | WP_019542036.1 or WP_019543416.1 | -
Succinyl-diaminopimelate desuccinylase | H2O + N-Succinyl-LL-2,6-diaminoheptanedioate => LL-2,6-Diaminoheptanedioate + Succinate | cytosol | 3.5.1.18 | - | -
Diaminopimelate epimerase | LL-2,6-Diaminoheptanedioate <=> Meso-2,6-Diaminoheptanedioate | cytosol | 5.1.1.7 | WP_019542699.1 | -
Diaminopimelate decarboxylase | Meso-2,6-Diaminoheptanedioate + H+ => CO2 + L-Lysine | cytosol | 4.1.1.20 | WP_019542297.1 | -
Lysine decarboxylase | H+ + L-Lysine => 1,5-Diaminopentane + CO2 | cytosol | 4.1.1.18 | WP_019542931.1 | -

Subsystem: Threonine and Lysine Metabolism